Fructose and mannose metabolism in Flavonifractor sp. An9
Subsystem of 1965664.0 (lanl/friendlyNets), a genome-scale metabolic model of Flavonifractor sp. An9. It holds 3 reactions and 3 genes.
The model file names no subsystems; reactions are grouped by the subsystem or pathway that their identifiers have in BiGG, VMH, KEGG or MetaCyc, so a group may be only a fragment of its pathway.

- ATP + D-fructose-1-phosphate => ADP + H+ + D-fructose-1,6-bisphosphate in the cytosol. ATP:D-fructose-1-phosphate 6-phosphotransferase (EC 2.7.1.56), encoded by WP_087189433.1.
- D-fructose-1-phosphate <=> D-Glyceraldehyde + Glycerone-phosphate in the cytosol. D-Fructose 1-phosphate D-glyceraldehyde-3-phosphate-lyase (EC 4.1.2.13), encoded by WP_087389440.1 or WP_087400507.1.
- ATP + D-Fructose => 6-O-phosphonato-beta-D-fructofuranose + ADP + H+ in the cytosol. ATP:D-fructose 6-phosphotransferase (EC 2.7.1.1, 2.7.1.4), no gene assigned.

Genes: WP_087189433.1, WP_087389440.1, WP_087400507.1